00520 - Amino sugar and nucleotide sugar metabolism in Parageobacillus thermoglucosidasius
Subsystem of Parageobacillus thermoglucosidasius NCIMB 11955 genome-scale model (HaijiaoShi/BIM), a genome-scale metabolic model of Parageobacillus thermoglucosidasius. It holds 35 reactions and 84 genes.

1. ATP:D-fructose 6-phosphotransferase, EC 2.7.1.1, 2.7.1.4
   D-Fructose + ATP => D-Fructose 6-phosphate + ADP  (cytosol)
   Genes: G_RTMO02454

2. D-glucosamine-6-phosphate ketol-isomerase(deaminating), EC 3.5.99.6
   H2O + D-Glucosamine <=> Ammonium + D-Fructose 6-phosphate  (cytosol)
   Genes: G_RTMO01048

3. L-glutamine:D-fructose-6-phosphate aminotransferase (hexose isomerizing), EC 2.6.1.16
   L-Glutamine + D-Fructose 6-phosphate => L-Glutamate + D-Glucosamine  (cytosol)
   Genes: G_RTMO03239

4. N-Acetyl-D-glucosamine-6-phosphate amidohydrolase, EC 3.5.1.25
   H2O + N-Acetyl-D-glucosamine <=> D-Glucosamine + Acetate  (cytosol)
   Genes: G_RTMO01051

5. D-glucosamine 1,6-phosphomutase, EC 5.4.2.10
   D-Glucosamine <=> alpha-D-Glucosamine  (cytosol)
   Genes: G_RTMO03238

6. Acetyl-CoA:D-glucosamine-1-phosphate N-acetyltransferase, EC 2.3.1.157
   alpha-D-Glucosamine + Acetyl-CoA => N-Acetyl-alpha-D-glucosamine 1-phosphate + CoA  (cytosol)
   Genes: G_RTMO02942

7. UTP:N-acetyl-alpha-D-glucosamine-1-phosphate uridylyltransferase, EC 2.7.7.23
   N-Acetyl-alpha-D-glucosamine 1-phosphate + UTP => Pyrophosphate + UDP-N-acetyl-D-glucosamine + 2 H+  (cytosol)
   Genes: G_RTMO02942

8. UDP-N-acetyl-D-glucosamine 2-epimerase, EC 3.2.1.183
   H2O + UDP-N-acetyl-D-glucosamine => UDP + N-Acetyl-D-mannosamine  (cytosol)
   Genes: G_RTMO05209

9. UDP-N-acetyl-D-glucosamine 2-epimerase, EC 5.1.3.14
   UDP-N-acetyl-D-glucosamine <=> UDP-N-acetyl-D-mannosamine  (cytosol)
   Genes: G_RTMO05209

10. UDP-N-acetyl-alpha-D-mannosamine:NAD+ 6-oxidoreductase, EC 1.1.1.336
   H2O + 2 NAD+ + UDP-N-acetyl-D-mannosamine => UDP-N-acetyl-D-mannosaminouronate + 2 NADH  (cytosol)
   Genes: G_RTMO05629 or G_RTMO02261 or G_RTMO01041 or G_RTMO02259 or G_RTMO05206 or G_RTMO02260 or G_RTMO02545 or G_RTMO01643 or G_RTMO03137 or G_RTMO05158 or G_RTMO02838 or G_RTMO00898 or G_RTMO01107 or G_RTMO05835

11. Phosphoenolpyruvate:UDP-N-acetyl-D-glucosamine 1-carboxyvinyl-transferase, EC 2.5.1.7
   UDP-N-acetyl-D-glucosamine + Phosphoenolpyruvate => H+ + Orthophosphate + UDP-N-acetyl-3-(1-carboxyvinyl)-D-glucosamine  (cytosol)
   Genes: G_RTMO03965 or G_RTMO00218

12. UDP-N-acetylmuramate:NADP+ oxidoreductase, EC 1.3.1.98
   NADH + H+ + UDP-N-acetyl-3-(1-carboxyvinyl)-D-glucosamine => NAD+ + UDP-N-acetylmuramate  (cytosol)
   Genes: G_RTMO03928 or G_RTMO04093

13. UDP-N-acetylmuramate:NADP+ oxidoreductase, EC 1.3.1.98
   NADPH + H+ + UDP-N-acetyl-3-(1-carboxyvinyl)-D-glucosamine => UDP-N-acetylmuramate + NADP+  (cytosol)
   Genes: G_RTMO03928 or G_RTMO04093

14. D-glucose-6-phosphate aldose-ketose-isomerase, EC 5.3.1.9
   D-Fructose 6-phosphate <=> Glucose 6-phosphate  (cytosol)
   Genes: G_RTMO03139 or G_RTMO02767

15. alpha-D-glucose 1,6-phosphomutase, EC 5.4.2.2, 5.4.2.8, 5.4.2.5
   D-Glucose <=> Glucose 6-phosphate  (cytosol)
   Genes: G_RTMO05282 or G_RTMO02036

16. D-mannose-6-phosphate aldose-ketose-isomerase, EC 5.3.1.8
   D-Mannose-6-phosphate <=> D-Fructose 6-phosphate  (cytosol)
   Genes: G_RTMO00243 or G_RTMO02851

17. ATP:alpha-D-galactose 1-phosphotransferase, EC 2.7.1.6
   D-Galactose + ATP <=> Alpha-D-Galactose 1-phosphate + ADP  (cytosol)
   Genes: G_RTMO02517

18. UTP:alpha-D-galactose-1-phosphate uridylyltransferase, EC 2.7.7.10
   Alpha-D-Galactose 1-phosphate + UTP => Pyrophosphate + UDP-D-galactose + H+  (cytosol)
   Genes: G_RTMO02519

19. UDP-glucose 4-epimerase, EC 5.1.3.2
   UDP-glucose <=> UDP-D-galactose  (cytosol)
   Genes: G_RTMO02552 or G_RTMO02518

20. UDP-glucose:alpha-D-galactose-1-phosphate uridylyltransferase, EC 2.7.7.12
   UDP-glucose + Alpha-D-Galactose 1-phosphate <=> UDP-D-galactose + D-Glucose  (cytosol)
   Genes: G_RTMO12345

21. UTP:alpha-D-glucose-1-phosphate uridylyltransferase, EC 2.7.7.9, 2.7.7.64
   UTP + D-Glucose => Pyrophosphate + UDP-glucose + H+  (cytosol)
   Genes: G_RTMO02542 or G_RTMO02543 or G_RTMO00242 or G_RTMO02540 or G_RTMO02020

22. UDP-glucose:NAD+ 6-oxidoreductase, EC 1.1.1.22
   H2O + UDP-glucose + 2 NAD+ => UDP-glucuronate + 2 NADH + 3 H+  (cytosol)
   Genes: G_RTMO02018 or G_RTMO00301

23. UDP-glucuronate 4-epimerase, EC 5.1.3.6
   UDP-glucuronate + 3 H+ => UDP-D-galacturonate  (cytosol)
   Genes: G_RTMO02017

24. UDP-glucuronate decarboxylase, EC 4.1.1.35
   UDP-glucuronate + 3 H+ => CO2 + UDP-D-xylose  (cytosol)
   Genes: G_RTMO06070

25. UDP-arabinose 4-epimerase, EC 5.1.3.5
   UDP-L-arabinose <=> UDP-D-xylose  (cytosol)
   Genes: G_RTMO06069

26. ATP:alpha-D-glucose-1-phosphate adenylyltransferase, EC 2.7.7.27
   ATP + D-Glucose => Pyrophosphate + ADP-glucose  (cytosol)
   Genes: G_RTMO03215 or G_RTMO03214

27. alpha-L-arabinan arabinofuranohydrolase, EC 3.2.1.55
   2 H2O + alpha-L-Arabinan <=> 3 L-Arabinose  (cytosol)
   Genes: G_RTMO01733 or G_RTMO01745

28. L-arabinokinase, EC 2.7.1.46
   L-Arabinose + ATP + H+ => ADP + beta-L-Arabinose 1-phosphate  (cytosol)
   Genes: G_RTMO06068

29. UDP-sugar pyrophosphorylase, EC 2.7.7.64
   UTP + beta-L-Arabinose 1-phosphate => Pyrophosphate + UDP-L-arabinose  (cytosol)
   Genes: G_RTMO06067

30. protein-N(pi)-phosphohistidine:D-mannose 6-phosphotransferase, EC 2.7.1.191
   D-Mannose + Protein N(pi)-phospho-L-histidine => D-Mannose-6-phosphate + Prolyl-Histidine  (cytosol)
   Genes: G_RTMO00973

31. D-mannose 6-phosphate 1,6-phosphomutase, EC 5.4.2.8
   D-Mannose-6-phosphate <=> D-Mannose-1-phosphate  (cytosol)
   Genes: G_RTMO05282 or G_RTMO02036

32. GTP:alpha-D-mannose-1-phosphate guanylyltransferase, EC 2.7.7.13
   D-Mannose-1-phosphate + GTP + H+ => GDP-mannose + Pyrophosphate  (cytosol)
   Genes: G_RTMO02039

33. protein-N(pi)-phosphohistidine:D-glucosamine 6-phosphotransferase, EC 2.7.1.69
   D-Glucosamine + Protein N(pi)-phospho-L-histidine => D-Glucosamine + Prolyl-Histidine  (cytosol)
   Genes: G_RTMO01633 or G_RTMO01762 or G_RTMO00973 or G_RTMO01418 or G_RTMO01653 or G_RTMO01651 or G_RTMO02850 or G_RTMO02849 or G_RTMO00292 or G_RTMO01785 or G_RTMO02649 or G_RTMO01763 or G_RTMO01416 or G_RTMO02653 or G_RTMO01652 or G_RTMO03200 or G_RTMO01415 or G_RTMO00881 or G_RTMO01492 or G_RTMO00506 or G_RTMO00511 or G_RTMO03198 or G_RTMO01493 or G_RTMO03199 or G_RTMO02812 or G_RTMO01417 or G_RTMO02809 or G_RTMO01045 or G_RTMO01761 or G_RTMO02654

34. Hexokinase (D-glucose:ATP), EC 2.7.1.199
   D-Glucose + Protein N(pi)-phospho-L-histidine => Glucose 6-phosphate + Prolyl-Histidine  (cytosol)
   Genes: G_RTMO01045 or G_RTMO01762 or G_RTMO01651 or G_RTMO01418 or G_RTMO01653 or G_RTMO01493 or G_RTMO01633 or G_RTMO02850 or G_RTMO00292 or G_RTMO02653 or G_RTMO01785 or G_RTMO01763 or G_RTMO02849 or G_RTMO00973 or G_RTMO02649 or G_RTMO01416 or G_RTMO01652 or G_RTMO03198 or G_RTMO01415 or G_RTMO00881 or G_RTMO01492 or G_RTMO03200 or G_RTMO00511 or G_RTMO00506 or G_RTMO02812 or G_RTMO03199 or G_RTMO01417 or G_RTMO02809 or G_RTMO02654 or G_RTMO01761
   Note: NAME: protein-N(pi)-phosphohistidine:D-glucose 6-phosphotransferase

35. (R)-lactate hydro-lyase (adding N-acetyl-D-glucosamine 6-phosphate, EC 4.2.1.126
   N-Acetylmuramic acid 6-phosphate + H2O + H+ <=> (R)-Lactate + N-Acetyl-D-glucosamine  (cytosol)
   Genes: G_RTMO03966

Genes: G_RTMO02018, G_RTMO00301, G_RTMO02542, G_RTMO02543, G_RTMO00242, G_RTMO02540, G_RTMO02020, G_RTMO02552, G_RTMO02518, G_RTMO05209, G_RTMO02942, G_RTMO02519, G_RTMO03965, G_RTMO00218, G_RTMO01048, G_RTMO03239, G_RTMO03139, G_RTMO02767, G_RTMO02454, G_RTMO02039, G_RTMO03215, G_RTMO03214, G_RTMO12345, G_RTMO02517, G_RTMO02017, G_RTMO01733, G_RTMO01745, G_RTMO05282, G_RTMO02036, G_RTMO00243, G_RTMO02851, G_RTMO01051, G_RTMO03238, G_RTMO00973, G_RTMO01633, G_RTMO01762, G_RTMO01418, G_RTMO01653, G_RTMO01651, G_RTMO02850, G_RTMO02849, G_RTMO00292, G_RTMO01785, G_RTMO02649, G_RTMO01763, G_RTMO01416, G_RTMO02653, G_RTMO01652, G_RTMO03200, G_RTMO01415, G_RTMO00881, G_RTMO01492, G_RTMO00506, G_RTMO00511, G_RTMO03198, G_RTMO01493, G_RTMO03199, G_RTMO02812, G_RTMO01417, G_RTMO02809, G_RTMO01045, G_RTMO01761, G_RTMO02654, G_RTMO03928, G_RTMO04093, G_RTMO05629, G_RTMO02261, G_RTMO01041, G_RTMO02259, G_RTMO05206, G_RTMO02260, G_RTMO02545, G_RTMO01643, G_RTMO03137, G_RTMO05158, G_RTMO02838, G_RTMO00898, G_RTMO01107, G_RTMO05835, G_RTMO03966, G_RTMO06067, G_RTMO06068, G_RTMO06069, G_RTMO06070